CA1 (SystemsBioinformatics/pub-data): Cell Envelope Biosynthesis
Organism: Lactiplantibacillus plantarum WCFS1
113 reactions and 38 genes.
The model file names no subsystems; reactions are grouped by the subsystem or pathway that their identifiers have in BiGG, VMH, KEGG or MetaCyc, so a group may be only a fragment of its pathway.

1. 3-oxoacyl-[acyl-carrier-protein] reductase (n-C4:0) (R_3OAR40), EC 1.1.1.100
   H+ + NADPH + Acetoacetyl-ACP ⇌ NADP+ + (3R)-3-Hydroxyacyl-[acyl-carrier protein]  (cytosol)
   Genes: lp_1674 or lp_2764 or lp_3500 or lp_3657
   Note: MetaNetX (MNX) Equation: MNXR68189

2. 3-hydroxyacyl-[acyl-carrier-protein] dehydratase (n-C4:0) (R_3HAD40), EC 4.2.1.58
   (3R)-3-Hydroxyacyl-[acyl-carrier protein] → H2O + But-2-enoyl-[acyl-carrier protein]  (cytosol)
   Genes: lp_1670
   Note: MetaNetX (MNX) Equation: MNXR68176

3. Enoyl-[acyl-carrier-protein] reductase (NADH) (n-C4:0) (R_EAR40x), EC 2.3.1.-
   H+ + NADH + But-2-enoyl-[acyl-carrier protein] → NAD+ + Butyryl-ACP (n-C4:0ACP)  (cytosol)
   Genes: lp_0912 or lp_1681
   Note: MetaNetX (MNX) Equation: MNXR1843
KEGG Reaction: R04429

4. 3-oxoacyl-[acyl-carrier-protein] synthase (n-C6:0) (R_3OAS60), EC 2.3.1.86
   H+ + Malonyl-[acyl-carrier protein] + Butyryl-ACP (n-C4:0ACP) → CO2 + Acyl carrier protein + 3-Oxohexanoyl-[acyl-carrier protein]  (cytosol)
   Genes: lp_0588 or lp_1671 or lp_1675
   Note: BioCyc: META:RXN-9516
MetaNetX (MNX) Equation: MNXR81385
KEGG Reaction: R04952

5. 3-oxoacyl-[acyl-carrier-protein] reductase (n-C6:0) (R_3OAR60), EC 2.3.1.86
   H+ + NADPH + 3-Oxohexanoyl-[acyl-carrier protein] ⇌ NADP+ + (R)-3-Hydroxyhexanoyl-[acyl-carrier protein]  (cytosol)
   Genes: lp_1674 or lp_2764 or lp_3500 or lp_3657
   Note: MetaNetX (MNX) Equation: MNXR68190
KEGG Reaction: R04953

6. 3-hydroxyacyl-[acyl-carrier-protein] dehydratase (n-C6:0) (R_3HAD60), EC 4.2.1.59
   (R)-3-Hydroxyhexanoyl-[acyl-carrier protein] → H2O + Trans-Hex-2-enoyl-[acyl-carrier protein]  (cytosol)
   Genes: lp_1670
   Note: MetaNetX (MNX) Equation: MNXR68177
KEGG Reaction: R04954

7. Enoyl-[acyl-carrier-protein] reductase (NADH) (n-C6:0) (R_EAR60x), EC 2.3.1.-
   H+ + NADH + Trans-Hex-2-enoyl-[acyl-carrier protein] → NAD+ + Hexanoyl-ACP (n-C6:0ACP)  (cytosol)
   Genes: lp_0912 or lp_1681
   Note: BioCyc: META:RXN-9658
MetaNetX (MNX) Equation: MNXR68780
KEGG Reaction: R04955

8. 3-oxoacyl-[acyl-carrier-protein] synthase (n-C8:0) (R_3OAS80), EC 2.3.1.86
   H+ + Malonyl-[acyl-carrier protein] + Hexanoyl-ACP (n-C6:0ACP) → CO2 + Acyl carrier protein + 3-Oxooctanoyl-[acyl-carrier protein]  (cytosol)
   Genes: lp_0588 or lp_1671 or lp_1675
   Note: BioCyc: META:RXN-9523
MetaNetX (MNX) Equation: MNXR81386
KEGG Reaction: R04957

9. 3-oxoacyl-[acyl-carrier-protein] reductase (n-C8:0) (R_3OAR80), EC 2.3.1.86
   H+ + NADPH + 3-Oxooctanoyl-[acyl-carrier protein] ⇌ NADP+ + (R)-3-Hydroxyoctanoyl-[acyl-carrier protein]  (cytosol)
   Genes: lp_1674 or lp_2764 or lp_3500 or lp_3657
   Note: BioCyc: META:RXN-9524
MetaNetX (MNX) Equation: MNXR68191
KEGG Reaction: R04536

10. 3-hydroxyacyl-[acyl-carrier-protein] dehydratase (n-C8:0) (R_3HAD80), EC 4.2.1.59
   (R)-3-Hydroxyoctanoyl-[acyl-carrier protein] → H2O + Trans-Oct-2-enoyl-[acyl-carrier protein]  (cytosol)
   Genes: lp_1670
   Note: BioCyc: META:4.2.1.59-RXN
MetaNetX (MNX) Equation: MNXR68178
KEGG Reaction: R04537

11. Enoyl-[acyl-carrier-protein] reductase (NADH) (n-C8:0) (R_EAR80x), EC 2.3.1.-
   H+ + NADH + Trans-Oct-2-enoyl-[acyl-carrier protein] → NAD+ + Octanoyl-ACP (n-C8:0ACP)  (cytosol)
   Genes: lp_0912 or lp_1681
   Note: BioCyc: META:RXN-9659
MetaNetX (MNX) Equation: MNXR68782
KEGG Reaction: R04958

12. 3-oxoacyl-[acyl-carrier-protein] synthase (n-C10:0) (R_3OAS100), EC 2.3.1.86
   H+ + Malonyl-[acyl-carrier protein] + Octanoyl-ACP (n-C8:0ACP) → CO2 + Acyl carrier protein + 3-Oxodecanoyl-[acyl-carrier protein]  (cytosol)
   Genes: lp_0588 or lp_1671 or lp_1675
   Note: BioCyc: META:RXN-9527
MetaNetX (MNX) Equation: MNXR81380
KEGG Reaction: R04960

13. 3-oxoacyl-[acyl-carrier-protein] reductase (n-C10:0) (R_3OAR100), EC 2.3.1.86
   H+ + NADPH + 3-Oxodecanoyl-[acyl-carrier protein] ⇌ NADP+ + (R)-3-Hydroxydecanoyl-[acyl-carrier protein]  (cytosol)
   Genes: lp_1674 or lp_2764 or lp_3500 or lp_3657
   Note: BioCyc: META:RXN-9528
MetaNetX (MNX) Equation: MNXR68183
KEGG Reaction: R04534

14. 3-hydroxyacyl-[acyl-carrier-protein] dehydratase (n-C10:0) (R_3HAD100), EC 4.2.1.59
   (R)-3-Hydroxydecanoyl-[acyl-carrier protein] → H2O + Trans-Dec-2-enoyl-[acyl-carrier protein]  (cytosol)
   Genes: lp_1670
   Note: MetaNetX (MNX) Equation: MNXR68167
KEGG Reaction: R04535

15. Enoyl-[acyl-carrier-protein] reductase (NADH) (n-C10:0) (R_EAR100x), EC 2.3.1.-
   H+ + NADH + Trans-Dec-2-enoyl-[acyl-carrier protein] → NAD+ + Decanoyl-ACP (n-C10:0ACP)  (cytosol)
   Genes: lp_0912 or lp_1681
   Note: MetaNetX (MNX) Equation: MNXR68768
KEGG Reaction: R04961

16. 3-oxoacyl-[acyl-carrier-protein] synthase (n-C12:0) (R_3OAS120), EC 2.3.1.86
   H+ + Malonyl-[acyl-carrier protein] + Decanoyl-ACP (n-C10:0ACP) → CO2 + Acyl carrier protein + 3-Oxododecanoyl-[acyl-carrier protein]  (cytosol)
   Genes: lp_0588 or lp_1671 or lp_1675
   Note: BioCyc: META:RXN-9531
MetaNetX (MNX) Equation: MNXR81381
KEGG Reaction: R04963

17. 3-oxoacyl-[acyl-carrier-protein] reductase (n-C12:0) (R_3OAR120), EC 2.3.1.86
   H+ + NADPH + 3-Oxododecanoyl-[acyl-carrier protein] ⇌ NADP+ + (R)-3-Hydroxydodecanoyl-[acyl-carrier protein]  (cytosol)
   Genes: lp_1674 or lp_2764 or lp_3500 or lp_3657
   Note: MetaNetX (MNX) Equation: MNXR68184
KEGG Reaction: R04964

18. 3-hydroxyacyl-[acyl-carrier-protein] dehydratase (n-C12:0) (R_3HAD120), EC 4.2.1.59
   (R)-3-Hydroxydodecanoyl-[acyl-carrier protein] → H2O + Trans-Dodec-2-enoyl-[acyl-carrier protein]  (cytosol)
   Genes: lp_1670
   Note: MetaNetX (MNX) Equation: MNXR68168
KEGG Reaction: R04965

19. Enoyl-[acyl-carrier-protein] reductase (NADH) (n-C12:0) (R_EAR120x), EC 2.3.1.-
   H+ + NADH + Trans-Dodec-2-enoyl-[acyl-carrier protein] → NAD+ + Dodecanoyl-ACP (n-C12:0ACP)  (cytosol)
   Genes: lp_0912 or lp_1681
   Note: BioCyc: META:RXN-9661
MetaNetX (MNX) Equation: MNXR68770
KEGG Reaction: R04724

20. 3-oxoacyl-[acyl-carrier-protein] synthase (n-C14:0) (R_3OAS140), EC 2.3.1.86
   H+ + Malonyl-[acyl-carrier protein] + Dodecanoyl-ACP (n-C12:0ACP) → CO2 + Acyl carrier protein + 3-Oxotetradecanoyl-[acyl-carrier protein]  (cytosol)
   Genes: lp_0588 or lp_1671 or lp_1675
   Note: BioCyc: META:RXN-9535
MetaNetX (MNX) Equation: MNXR81382
KEGG Reaction: R04726

21. 3-oxoacyl-[acyl-carrier-protein] reductase (n-C14:0) (R_3OAR140), EC 2.3.1.86
   H+ + NADPH + 3-Oxotetradecanoyl-[acyl-carrier protein] ⇌ NADP+ + (R)-3-Hydroxytetradecanoyl-[acyl-carrier protein]  (cytosol)
   Genes: lp_1674 or lp_2764 or lp_3500 or lp_3657
   Note: BioCyc: META:RXN-9536
MetaNetX (MNX) Equation: MNXR68185
KEGG Reaction: R04566

22. 3-hydroxyacyl-[acyl-carrier-protein] dehydratase (n-C14:0) (R_3HAD140), EC 4.2.1.59
   (R)-3-Hydroxytetradecanoyl-[acyl-carrier protein] → H2O + Trans-Tetradec-2-enoyl-[acyl-carrier protein]  (cytosol)
   Genes: lp_1670
   Note: BioCyc: META:RXN-9537
MetaNetX (MNX) Equation: MNXR68170
KEGG Reaction: R04568

23. Enoyl-[acyl-carrier-protein] reductase (NADH) (n-C14:0) (R_EAR140x), EC 2.3.1.-
   H+ + NADH + Trans-Tetradec-2-enoyl-[acyl-carrier protein] → NAD+ + Myristoyl-ACP (n-C14:0ACP)  (cytosol)
   Genes: lp_0912 or lp_1681
   Note: BioCyc: META:RXN-9662
MetaNetX (MNX) Equation: MNXR68773
KEGG Reaction: R04966

24. 3-oxoacyl-[acyl-carrier-protein] synthase (n-C16:0) (R_3OAS160), EC 2.3.1.86
   H+ + Malonyl-[acyl-carrier protein] + Myristoyl-ACP (n-C14:0ACP) → CO2 + Acyl carrier protein + 3-Oxohexadecanoyl-[acyl-carrier protein]  (cytosol)
   Genes: lp_0588 or lp_1671 or lp_1675
   Note: BioCyc: META:RXN-9539
MetaNetX (MNX) Equation: MNXR81383
KEGG Reaction: R04968

25. 3-oxoacyl-[acyl-carrier-protein] reductase (n-C16:0) (R_3OAR160), EC 2.3.1.86
   H+ + NADPH + 3-Oxohexadecanoyl-[acyl-carrier protein] ⇌ NADP+ + R-3-hydroxypalmitoyl-[acyl-carrier protein]  (cytosol)
   Genes: lp_1674 or lp_2764 or lp_3500 or lp_3657
   Note: MetaNetX (MNX) Equation: MNXR68186
KEGG Reaction: R04543

26. 3-hydroxyacyl-[acyl-carrier-protein] dehydratase (n-C16:0) (R_3HAD160), EC 4.2.1.59
   R-3-hydroxypalmitoyl-[acyl-carrier protein] → H2O + Trans-Hexadec-2-enoyl-[acyl-carrier protein]  (cytosol)
   Genes: lp_1670
   Note: MetaNetX (MNX) Equation: MNXR68172
KEGG Reaction: R04544

27. Enoyl-[acyl-carrier-protein] reductase (NADH) (n-C16:0) (R_EAR160x), EC 1.3.1.9
   H+ + NADH + Trans-Hexadec-2-enoyl-[acyl-carrier protein] → NAD+ + Palmitoyl-ACP (n-C16:0ACP)  (cytosol)
   Genes: lp_0912 or lp_1681
   Note: MetaNetX (MNX) Equation: MNXR68777

28. 3-oxoacyl-[acyl-carrier-protein] synthase (n-C18:0) (R_3OAS180), EC 2.3.1.41
   H+ + Malonyl-[acyl-carrier protein] + Palmitoyl-ACP (n-C16:0ACP) → CO2 + Acyl carrier protein + 3-Oxooctadecanoyl-[acyl-carrier protein]  (cytosol)
   Genes: lp_0588 or lp_1671 or lp_1675
   Note: MetaNetX (MNX) Equation: MNXR48165

29. 3-oxoacyl-[acyl-carrier-protein] reductase (n-C18:0) (R_3OAR180), EC 1.1.1.100
   H+ + NADPH + 3-Oxooctadecanoyl-[acyl-carrier protein] ⇌ NADP+ + (R)-3-Hydroxyoctadecanoyl-[acyl-carrier protein]  (cytosol)
   Genes: lp_1674 or lp_2764 or lp_3500 or lp_3657
   Note: MetaNetX (MNX) Equation: MNXR192

30. 3-hydroxyacyl-[acyl-carrier-protein] dehydratase (n-C18:0) (R_3HAD180), EC 4.2.1.61
   (R)-3-Hydroxyoctadecanoyl-[acyl-carrier protein] → H2O + Trans-octadec-2-enoyl-[acyl-carrier protein]  (cytosol)
   Genes: lp_1670
   Note: MetaNetX (MNX) Equation: MNXR68174

31. Enoyl-[acyl-carrier-protein] reductase (NADH) (n-C18:0) (R_EAR180x), EC 1.3.1.9
   H+ + NADH + Trans-octadec-2-enoyl-[acyl-carrier protein] → NAD+ + Octadecanoyl-ACP (n-C18:0ACP)  (cytosol)
   Genes: lp_0912 or lp_1681
   Note: MetaNetX (MNX) Equation: MNXR82415

32. Enoyl-[acyl-carrier-protein] reductase (NADPH) (n-C18:0) (R_EAR180y), EC 1.3.1.10
   H+ + NADPH + Trans-octadec-2-enoyl-[acyl-carrier protein] → NADP+ + Octadecanoyl-ACP (n-C18:0ACP)  (cytosol)
   Genes: lp_1681
   Note: MetaNetX (MNX) Equation: MNXR82416

33. Acyl-[acyl-carrier-protein] synthetase (n-C14:0) (R_AACPS1), EC 6.2.1.20
   ATP + Tetradecanoate (n-C14:0) + Acyl carrier protein → AMP + Diphosphate + Myristoyl-ACP (n-C14:0ACP)  (cytosol)
   Genes: lp_1629
   Note: MetaNetX (MNX) Equation: MNXR50749
BioCyc: META:RXN-13266

34. Acyl-[acyl-carrier-protein] synthetase  (n-C14:1) (R_AACPS2), EC 6.2.1.20
   ATP + Tetradecenoate (n-C14:1) + Acyl carrier protein → AMP + Diphosphate + Cis-tetradec-7-enoyl-[acyl-carrier protein] (n-C14:1)  (cytosol)
   Genes: lp_1629
   Note: MetaNetX (MNX) Equation: MNXR68229

35. 3-oxoacyl-[acyl-carrier-protein] synthase (n-C16:1) (R_3OAS161), EC 2.3.1.41
   H+ + Malonyl-[acyl-carrier protein] + Cis-tetradec-7-enoyl-[acyl-carrier protein] (n-C14:1) → CO2 + Acyl carrier protein + 3-oxo-cis-palm-9-eoyl-[acyl-carrier protein]  (cytosol)
   Genes: lp_0588 or lp_1671 or lp_1675
   Note: MetaNetX (MNX) Equation: MNXR47321

36. 3-oxoacyl-[acyl-carrier-protein] reductase (n-C16:1) (R_3OAR161), EC 1.1.1.100
   H+ + NADPH + 3-oxo-cis-palm-9-eoyl-[acyl-carrier protein] → NADP+ + (R)-3-hydroxy-cis-palm-9-eoyl-[acyl-carrier protein]  (cytosol)
   Genes: lp_1674 or lp_2764 or lp_3500 or lp_3657
   Note: MetaNetX (MNX) Equation: MNXR191

37. 3-hydroxyacyl-[acyl-carrier-protein] dehydratase (n-C16:1) (R_3HAD161), EC 4.2.1.61
   (R)-3-hydroxy-cis-palm-9-eoyl-[acyl-carrier protein] → H2O + Trans-3-cis-9-palmitoleoyl-[acyl-carrier protein]  (cytosol)
   Genes: lp_1670
   Note: MetaNetX (MNX) Equation: MNXR68173

38. Enoyl-[acyl-carrier-protein] reductase (NADH) (n-C16:1) (R_EAR161x), EC 1.3.1.9
   H+ + NADH + Trans-3-cis-9-palmitoleoyl-[acyl-carrier protein] → NAD+ + Cis-hexadec-9-enoyl-[acyl-carrier protein] (n-C16:1)  (cytosol)
   Genes: lp_0912 or lp_1681
   Note: MetaNetX (MNX) Equation: MNXR82413

39. 3-oxoacyl-[acyl-carrier-protein] synthase (n-C18:1) (R_3OAS181), EC 2.3.1.179
   H+ + Malonyl-[acyl-carrier protein] + Cis-hexadec-9-enoyl-[acyl-carrier protein] (n-C16:1) → CO2 + Acyl carrier protein + 3-oxo-cis-vacc-11-enoyl-[acyl-carrier protein]  (cytosol)
   Genes: lp_0588 or lp_1671 or lp_1675
   Note: MetaNetX (MNX) Equation: MNXR81384
BioCyc: META:2.3.1.179-RXN

40. 3-oxoacyl-[acyl-carrier-protein] reductase (n-C18:1) (R_3OAR181), EC 1.1.1.100
   H+ + NADPH + 3-oxo-cis-vacc-11-enoyl-[acyl-carrier protein] → NADP+ + (R)-3-hydroxy-cis-vacc-11-enoyl-[acyl-carrier protein]  (cytosol)
   Genes: lp_1674 or lp_2764 or lp_3500 or lp_3657
   Note: MetaNetX (MNX) Equation: MNXR23892
BioCyc: META:RXN-9556

41. 3-hydroxyacyl-[acyl-carrier-protein] dehydratase (n-C18:1) (R_3HAD181), EC 4.2.1.61
   (R)-3-hydroxy-cis-vacc-11-enoyl-[acyl-carrier protein] → H2O + Trans-3-cis-11-vacceoyl-[acyl-carrier protein]  (cytosol)
   Genes: lp_1670
   Note: MetaNetX (MNX) Equation: MNXR81364

42. Enoyl-[acyl-carrier-protein] reductase (NADH) (n-C18:1) (R_EAR181x), EC 1.3.1.9
   H+ + NADH + Trans-3-cis-11-vacceoyl-[acyl-carrier protein] → NAD+ + Cis-octadec-11-enoyl-[acyl-carrier protein] (n-C18:1)  (cytosol)
   Genes: lp_0912 or lp_1681
   Note: MetaNetX (MNX) Equation: MNXR82417

43. Enoyl-[acyl-carrier-protein] reductase (NADPH) (n-C18:1) (R_EAR181y), EC 1.3.1.10
   H+ + NADPH + Trans-3-cis-11-vacceoyl-[acyl-carrier protein] → NADP+ + Cis-octadec-11-enoyl-[acyl-carrier protein] (n-C18:1)  (cytosol)
   Genes: lp_1681
   Note: MetaNetX (MNX) Equation: MNXR82418

44. Acyl-[acyl-carrier-protein] synthetase  (n-C16:0) (R_AACPS3), EC 6.2.1.20
   ATP + Hexadecanoate (n-C16:0) + Acyl carrier protein → AMP + Diphosphate + Palmitoyl-ACP (n-C16:0ACP)  (cytosol)
   Genes: lp_1629
   Note: MetaNetX (MNX) Equation: MNXR68230

45. Acyl-[acyl-carrier-protein] synthetase  (n-C16:1) (R_AACPS4)
   ATP + Hexadecenoate (n-C16:1) + Acyl carrier protein → AMP + Diphosphate + Cis-hexadec-9-enoyl-[acyl-carrier protein] (n-C16:1)  (cytosol)
   Genes: lp_1629
   Note: MetaNetX (MNX) Equation: MNXR81444

46. Acyl-[acyl-carrier-protein] synthetase  (n-C18:1) (R_AACPS5)
   ATP + Octadecenoate (n-C18:1) + Acyl carrier protein → AMP + Diphosphate + Cis-octadec-11-enoyl-[acyl-carrier protein] (n-C18:1)  (cytosol)
   Genes: lp_1629
   Note: MetaNetX (MNX) Equation: MNXR81445

47. Acyl-[acyl-carrier-protein] synthetase  (n-C18:0) (R_AACPS6), EC 6.2.1.20
   ATP + Octadecanoate (n-C18:0) + Acyl carrier protein → AMP + Diphosphate + Octadecanoyl-ACP (n-C18:0ACP)  (cytosol)
   Genes: lp_1629
   Note: MetaNetX (MNX) Equation: MNXR81446

48. Acyl-[acyl-carrier-protein] synthetase  (n-C12:0) (R_AACPS7), EC 6.2.1.
   ATP + Dodecanoate (n-C12:0) + Acyl carrier protein → AMP + Diphosphate + Dodecanoyl-ACP (n-C12:0ACP)  (cytosol)
   Genes: lp_1629
   Note: MetaNetX (MNX) Equation: MNXR54932
BioCyc: META:RXN-13264

49. Acyl-[acyl-carrier-protein] synthetase  (n-C10:0) (R_AACPS8), EC 6.2.1.20
   ATP + Acyl carrier protein + Decanoate (n-C10:0) → AMP + Diphosphate + Decanoyl-ACP (n-C10:0ACP)  (cytosol)
   Genes: lp_1629
   Note: MetaNetX (MNX) Equation: MNXR68232

50. Fatty-acyl-ACP hydrolase (R_FA100ACPHi), EC 3.1.2.21
   H2O + Decanoyl-ACP (n-C10:0ACP) → H+ + Acyl carrier protein + Decanoate (n-C10:0)  (cytosol)
   Note: MetaNetX (MNX) Equation: MNXR82678
KEGG Reaction: R08158

51. Acyl-[acyl-carrier-protein] synthetase  (n-C8:0) (R_AACPS9), EC 6.2.1.
   ATP + Acyl carrier protein + Octanoate (n-C8:0) → AMP + Diphosphate + Octanoyl-ACP (n-C8:0ACP)  (cytosol)
   Genes: lp_1629
   Note: MetaNetX (MNX) Equation: MNXR68233
BioCyc: META:RXN-5741

52. Fatty-acyl-ACP hydrolase (R_FA80ACPHi), EC 3.1.2.21
   H2O + Octanoyl-ACP (n-C8:0ACP) → H+ + Acyl carrier protein + Octanoate (n-C8:0)  (cytosol)
   Note: MetaNetX (MNX) Equation: MNXR82687
KEGG Reaction: R08157

53. Enoyl-[acyl-carrier-protein] reductase (NADPH) (n-C16:1) (R_EAR161y), EC 1.3.1.10
   H+ + NADPH + Trans-3-cis-9-palmitoleoyl-[acyl-carrier protein] → NADP+ + Cis-hexadec-9-enoyl-[acyl-carrier protein] (n-C16:1)  (cytosol)
   Genes: lp_1681
   Note: MetaNetX (MNX) Equation: MNXR82414

54. Enoyl-[acyl-carrier-protein] reductase (NADPH) (n-C16:0) (R_EAR160y), EC 1.3.1.10
   H+ + NADPH + Trans-Hexadec-2-enoyl-[acyl-carrier protein] → NADP+ + Palmitoyl-ACP (n-C16:0ACP)  (cytosol)
   Genes: lp_1681
   Note: MetaNetX (MNX) Equation: MNXR68778

55. Enoyl-[acyl-carrier-protein] reductase (NADPH) (n-C14:0) (R_EAR140y), EC 2.3.1.86
   H+ + NADPH + Trans-Tetradec-2-enoyl-[acyl-carrier protein] → NADP+ + Myristoyl-ACP (n-C14:0ACP)  (cytosol)
   Genes: lp_1681
   Note: BioCyc: META:RXN-9538
MetaNetX (MNX) Equation: MNXR68774
KEGG Reaction: R04967

56. Enoyl-[acyl-carrier-protein] reductase (NADPH) (n-C12:0) (R_EAR120y), EC 2.3.1.86
   H+ + NADPH + Trans-Dodec-2-enoyl-[acyl-carrier protein] → NADP+ + Dodecanoyl-ACP (n-C12:0ACP)  (cytosol)
   Genes: lp_1681
   Note: BioCyc: META:RXN-9534
MetaNetX (MNX) Equation: MNXR68771
KEGG Reaction: R04725

57. Enoyl-[acyl-carrier-protein] reductase (NADPH) (n-C10:0) (R_EAR100y), EC 2.3.1.86
   H+ + NADPH + Trans-Dec-2-enoyl-[acyl-carrier protein] → NADP+ + Decanoyl-ACP (n-C10:0ACP)  (cytosol)
   Genes: lp_1681
   Note: MetaNetX (MNX) Equation: MNXR68769
KEGG Reaction: R04962

58. Trans-2-decenoyl-ACP isomerase (R_T2DECAI)
   Trans-Dec-2-enoyl-[acyl-carrier protein] ⇌ Cis-dec-3-enoyl-[acyl-carrier protein] (n-C10:1)  (cytosol)
   Note: MetaNetX (MNX) Equation: MNXR69928

59. 3-oxoacyl-[acyl-carrier-protein] synthase (n-C12:1) (R_3OAS121), EC 2.3.1.41
   H+ + Malonyl-[acyl-carrier protein] + Cis-dec-3-enoyl-[acyl-carrier protein] (n-C10:1) → CO2 + Acyl carrier protein + 3-oxo-cis-dodec-5-enoyl-[acyl-carrier protein]  (cytosol)
   Genes: lp_0588 or lp_1671 or lp_1675
   Note: MetaNetX (MNX) Equation: MNXR47319

60. 3-oxoacyl-[acyl-carrier-protein] reductase (n-C12:1) (R_3OAR121), EC 1.1.1.100
   H+ + NADPH + 3-oxo-cis-dodec-5-enoyl-[acyl-carrier protein] → NADP+ + (R)-3-hydroxy-cis-dodec-5-enoyl-[acyl-carrier protein]  (cytosol)
   Genes: lp_1674 or lp_2764 or lp_3500 or lp_3657
   Note: MetaNetX (MNX) Equation: MNXR187

61. 3-hydroxyacyl-[acyl-carrier-protein] dehydratase (n-C12:1) (R_3HAD121), EC 4.2.1.61
   (R)-3-hydroxy-cis-dodec-5-enoyl-[acyl-carrier protein] → H2O + Trans-3-cis-5-dodecenoyl-[acyl-carrier protein]  (cytosol)
   Genes: lp_1670
   Note: MetaNetX (MNX) Equation: MNXR68169

62. Enoyl-[acyl-carrier-protein] reductase (NADH) (n-C12:1) (R_EAR121x), EC 1.3.1.9
   H+ + NADH + Trans-3-cis-5-dodecenoyl-[acyl-carrier protein] → NAD+ + Cis-dodec-5-enoyl-[acyl-carrier protein] (n-C12:1)  (cytosol)
   Genes: lp_0912 or lp_1681
   Note: MetaNetX (MNX) Equation: MNXR68772

63. 3-oxoacyl-[acyl-carrier-protein] synthase (n-C14:1) (R_3OAS141), EC 2.3.1.41
   H+ + Malonyl-[acyl-carrier protein] + Cis-dodec-5-enoyl-[acyl-carrier protein] (n-C12:1) → CO2 + Acyl carrier protein + 3-oxo-cis-myristol-7-eoyl-[acyl-carrier protein]  (cytosol)
   Genes: lp_0588 or lp_1671 or lp_1675
   Note: MetaNetX (MNX) Equation: MNXR47320

64. 3-oxoacyl-[acyl-carrier-protein] reductase (n-C14:1) (R_3OAR141), EC 1.1.1.100
   H+ + NADPH + 3-oxo-cis-myristol-7-eoyl-[acyl-carrier protein] → NADP+ + (R)-3-hydroxy-cis-myristol-7-eoyl-[acyl-carrier protein]  (cytosol)
   Genes: lp_1674 or lp_2764 or lp_3500 or lp_3657
   Note: MetaNetX (MNX) Equation: MNXR189

65. 3-hydroxyacyl-[acyl-carrier-protein] dehydratase (n-C14:1) (R_3HAD141), EC 4.2.1.61
   (R)-3-hydroxy-cis-myristol-7-eoyl-[acyl-carrier protein] → H2O + Trans-3-cis-7-myristoleoyl-[acyl-carrier protein]  (cytosol)
   Genes: lp_1670
   Note: MetaNetX (MNX) Equation: MNXR68171

66. Enoyl-[acyl-carrier-protein] reductase (NADH) (n-C14:1) (R_EAR141x), EC 1.3.1.9
   H+ + NADH + Trans-3-cis-7-myristoleoyl-[acyl-carrier protein] → NAD+ + Cis-tetradec-7-enoyl-[acyl-carrier protein] (n-C14:1)  (cytosol)
   Genes: lp_0912 or lp_1681
   Note: MetaNetX (MNX) Equation: MNXR68775

67. Enoyl-[acyl-carrier-protein] reductase (NADPH) (n-C14:1) (R_EAR141y), EC 1.3.1.10
   H+ + NADPH + Trans-3-cis-7-myristoleoyl-[acyl-carrier protein] → NADP+ + Cis-tetradec-7-enoyl-[acyl-carrier protein] (n-C14:1)  (cytosol)
   Genes: lp_1681
   Note: MetaNetX (MNX) Equation: MNXR68776

68. Enoyl-[acyl-carrier-protein] reductase (NADPH) (n-C12:1) (R_EAR121y), EC 1.3.1.10
   H+ + NADPH + Trans-3-cis-5-dodecenoyl-[acyl-carrier protein] → NADP+ + Cis-dodec-5-enoyl-[acyl-carrier protein] (n-C12:1)  (cytosol)
   Genes: lp_1681
   Note: MetaNetX (MNX) Equation: MNXR1830

69. Enoyl-[acyl-carrier-protein] reductase (NADPH) (n-C8:0) (R_EAR80y), EC 2.3.1.86
   H+ + NADPH + Trans-Oct-2-enoyl-[acyl-carrier protein] → NADP+ + Octanoyl-ACP (n-C8:0ACP)  (cytosol)
   Genes: lp_1681
   Note: BioCyc: META:RXN-9526
MetaNetX (MNX) Equation: MNXR68783
KEGG Reaction: R04959

70. Enoyl-[acyl-carrier-protein] reductase (NADPH) (n-C6:0) (R_EAR60y), EC 2.3.1.86
   H+ + NADPH + Trans-Hex-2-enoyl-[acyl-carrier protein] → NADP+ + Hexanoyl-ACP (n-C6:0ACP)  (cytosol)
   Genes: lp_1681
   Note: BioCyc: META:RXN-9521
MetaNetX (MNX) Equation: MNXR68781
KEGG Reaction: R04956

71. Enoyl-[acyl-carrier-protein] reductase (NADPH) (n-C4:0) (R_EAR40y), EC 2.3.1.86
   H+ + NADPH + But-2-enoyl-[acyl-carrier protein] → NADP+ + Butyryl-ACP (n-C4:0ACP)  (cytosol)
   Genes: lp_1681
   Note: MetaNetX (MNX) Equation: MNXR1844
KEGG Reaction: R04430

72. D-alanine-D-alanine ligase (reversible) (R_ALAALAr), EC 6.3.2.4
   ATP + 2 D-Alanine ⇌ ADP + Phosphate + H+ + D-Alanyl-D-alanine  (cytosol)
   Genes: lp_2345
   Note: RHEA: 11224;11225;11226;11227
BioCyc: META:DALADALALIG-RXN
MetaNetX (MNX) Equation: MNXR614
KEGG Reaction: R01150

73. UDP-N-acetylmuramoyl-L-alanyl-D-glutamyl-meso-2,6-diaminopimeloyl-D-alanyl-D-alanine synthetase (R_UGMDDS), EC 6.3.2.10
   ATP + D-Alanyl-D-alanine + UDP-N-acetylmuramoyl-L-alanyl-D-gamma-glutamyl-meso-2,6-diaminopimelate → ADP + Phosphate + H+ + UDP-N-acetylmuramoyl-L-alanyl-D-glutamyl-meso-2,6-diaminopimeloyl-D-alanyl-D-alanine  (cytosol)
   Genes: lp_0518
   Note: RHEA: 28374;28375;28376;28377
BioCyc: META:UDP-NACMURALGLDAPAALIG-RXN
MetaNetX (MNX) Equation: MNXR5251
KEGG Reaction: R04617

74. Phospho-N-acetylmuramoyl-pentapeptide-transferase (meso-2,6-diaminopimelate) (R_PAPPT3), EC 2.7.8.13
   Undecaprenyl phosphate + UDP-N-acetylmuramoyl-L-alanyl-D-glutamyl-meso-2,6-diaminopimeloyl-D-alanyl-D-alanine → UMP + Undecaprenyl-diphospho-N-acetylmuramoyl-L-alanyl-D-glutamyl-meso-2,6-diaminopimeloyl-D-alanyl-D-alanine  (cytosol)
   Genes: lp_2199
   Note: MetaNetX (MNX) Equation: MNXR4101

75. UDP-N-acetylglucosamine-N-acetylmuramyl-(pentapeptide)pyrophosphoryl-undecaprenol N-acetylglucosamine transferase (R_UAGPT3), EC 2.4.1.227
   UDP-N-acetyl-D-glucosamine + Undecaprenyl-diphospho-N-acetylmuramoyl-L-alanyl-D-glutamyl-meso-2,6-diaminopimeloyl-D-alanyl-D-alanine → H+ + UDP + Undecaprenyl-diphospho-N-acetylmuramoyl-(N-acetylglucosamine)-L-ala-D-glu-meso-2,6-diaminopimeloyl-D-ala-D-ala  (cytosol)
   Genes: lp_2196
   Note: RHEA: 31227;31228;31229;31230
BioCyc: META:NACGLCTRANS-RXN
MetaNetX (MNX) Equation: MNXR55985
KEGG Reaction: R05032;R06174

76. Fatty-acid-CoA ligase (tetradecanoate transport via vectoral Co-A coupling) (R_FACOAL140t2pp)
   ATP [cytosol] + CoA [cytosol] + H+ [periplasm] + Tetradecanoate (n-C14:0) [periplasm] → H+ [cytosol] + AMP [cytosol] + Diphosphate [cytosol] + Tetradecanoyl-CoA (n-C14:0CoA) [cytosol]
   Note: MetaNetX (MNX) Equation: MNXR1999

77. Fatty-acid-CoA thioesterase (tetradecanoate) (R_FACOAE140), EC 3.1.2.2
   H2O + Tetradecanoyl-CoA (n-C14:0CoA) → H+ + CoA + Tetradecanoate (n-C14:0)  (cytosol)
   Genes: lp_1686
   Note: RHEA: 40119;40120;40121;40122
MetaNetX (MNX) Equation: MNXR1986
BioCyc: META:RXN-9626

78. Fatty-acid-CoA ligase (tetradecenoate transport via vectoral Co-A coupling) (R_FACOAL141t2pp)
   ATP [cytosol] + CoA [cytosol] + H+ [periplasm] + Tetradecenoate (n-C14:1) [periplasm] → H+ [cytosol] + AMP [cytosol] + Diphosphate [cytosol] + Tetradecenoyl-CoA (n-C14:1CoA) [cytosol]
   Note: MetaNetX (MNX) Equation: MNXR68851

79. Fatty-acid-CoA thioesterase (tetradecenoate) (R_FACOAE141)
   H2O + Tetradecenoyl-CoA (n-C14:1CoA) → H+ + CoA + Tetradecenoate (n-C14:1)  (cytosol)
   Note: MetaNetX (MNX) Equation: MNXR68847

80. Fatty-acid-CoA ligase (hexadecanoate transport via vectoral Co-A coupling) (R_FACOAL160t2pp)
   ATP [cytosol] + CoA [cytosol] + H+ [periplasm] + Hexadecanoate (n-C16:0) [periplasm] → H+ [cytosol] + AMP [cytosol] + Diphosphate [cytosol] + Palmitoyl-CoA (n-C16:0CoA) [cytosol]
   Note: MetaNetX (MNX) Equation: MNXR2004

81. Fatty-acid-CoA thioesterase (hexadecanoate) (R_FACOAE160), EC 3.1.2.22
   H2O + Palmitoyl-CoA (n-C16:0CoA) → H+ + CoA + Hexadecanoate (n-C16:0)  (cytosol)
   Genes: lp_1686
   Note: RHEA: 16645;16646;16647;16648
BioCyc: META:PALMITOYL-COA-HYDROLASE-RXN
MetaNetX (MNX) Equation: MNXR1988
KEGG Reaction: R01274

82. Fatty-acid-CoA ligase (hexadecenoate transport via vectoral Co-A coupling) (R_FACOAL161t2pp)
   ATP [cytosol] + CoA [cytosol] + H+ [periplasm] + Hexadecenoate (n-C16:1) [periplasm] → H+ [cytosol] + AMP [cytosol] + Diphosphate [cytosol] + Hexadecenoyl-CoA (n-C16:1CoA) [cytosol]
   Note: MetaNetX (MNX) Equation: MNXR68853

83. Fatty-acid-CoA thioesterase (hexadecenoate) (R_FACOAE161)
   H2O + Hexadecenoyl-CoA (n-C16:1CoA) → H+ + CoA + Hexadecenoate (n-C16:1)  (cytosol)
   Genes: lp_1686
   Note: MetaNetX (MNX) Equation: MNXR82688

84. Glucosamine-1-phosphate N-acetyltransferase (R_G1PACT), EC 2.3.1.157
   Acetyl-CoA + D-Glucosamine 1-phosphate → H+ + CoA + N-Acetyl-D-glucosamine 1-phosphate  (cytosol)
   Genes: lp_0467
   Note: BioCyc: META:2.3.1.157-RXN
MetaNetX (MNX) Equation: MNXR2417
KEGG Reaction: R05332
RHEA: 13725;13726;13727;13728
UniPathway Reaction: UCR05332;UER00532

85. UDP-N-acetylglucosamine diphosphorylase (R_UAGDP), EC 2.7.7.23
   H+ + N-Acetyl-D-glucosamine 1-phosphate + UTP → Diphosphate + UDP-N-acetyl-D-glucosamine  (cytosol)
   Genes: lp_0467
   Note: BioCyc: META:NAG1P-URIDYLTRANS-RXN
BioPath Reaction: RXN01274
MetaNetX (MNX) Equation: MNXR70013
KEGG Reaction: R00416
RHEA: 13509;13510;13511;13512
UniPathway Reaction: UCR00416;UER00533

86. UDP-N-acetylglucosamine:undecaprenylphosphate N-acetylglucosamine -1-phosphate transferase (R_ACGAMT)
   UDP-N-acetyl-D-glucosamine + Undecaprenyl phosphate → UMP + Undecaprenyl diphospho N-acetyl-glucosamine  (cytosol)
   Note: MetaNetX (MNX) Equation: MNXR81467

87. UDP-N-acetylglucosamine 1-carboxyvinyltransferase (R_UAGCVT), EC 2.5.1.7
   Phosphoenolpyruvate + UDP-N-acetyl-D-glucosamine → Phosphate + UDP-N-acetyl-3-O-(1-carboxyvinyl)-D-glucosamine  (cytosol)
   Genes: lp_0510 or lp_2361
   Note: BioCyc: META:UDPNACETYLGLUCOSAMENOLPYRTRANS-RXN
BioPath Reaction: RXN01431
MetaNetX (MNX) Equation: MNXR55980
RHEA: 18681;18682;18683;18684
KEGG Reaction: R00660

88. UDP-N-acetylenolpyruvoylglucosamine reductase (R_UAPGR), EC 1.3.1.98
   H+ + NADPH + UDP-N-acetyl-3-O-(1-carboxyvinyl)-D-glucosamine → NADP+ + UDP-N-acetylmuramate  (cytosol)
   Genes: lp_0814
   Note: RHEA: 12248;12249;12250;12251
BioCyc: META:UDPNACETYLMURAMATEDEHYDROG-RXN
MetaNetX (MNX) Equation: MNXR55988
KEGG Reaction: R03192

89. UDP-N-acetylmuramoyl-L-alanine synthetase (R_UAMAS), EC 6.3.2.8
   ATP + L-Alanine + UDP-N-acetylmuramate → ADP + Phosphate + H+ + UDP-N-acetylmuramoyl-L-alanine  (cytosol)
   Genes: lp_1462
   Note: RHEA: 23372;23373;23374;23375
BioCyc: META:UDP-NACMUR-ALA-LIG-RXN
MetaNetX (MNX) Equation: MNXR55986
KEGG Reaction: R03193

90. UDP-N-acetylmuramoyl-L-alanyl-D-glutamate synthetase (R_UAMAGS), EC 6.3.2.9
   ATP + D-Glutamate + UDP-N-acetylmuramoyl-L-alanine → ADP + Phosphate + H+ + UDP-N-acetylmuramoyl-L-alanyl-D-glutamate  (cytosol)
   Genes: lp_2197
   Note: RHEA: 16429;16430;16431;16432
BioCyc: META:UDP-NACMURALA-GLU-LIG-RXN
MetaNetX (MNX) Equation: MNXR5205
KEGG Reaction: R02783

91. UDP-N-acetylmuramoyl-L-alanyl-D-glutamyl-meso-2,6-diaminopimelate synthetase (R_UAAGDS), EC 6.3.2.13
   ATP + Meso-2,6-Diaminoheptanedioate + UDP-N-acetylmuramoyl-L-alanyl-D-glutamate → ADP + Phosphate + H+ + UDP-N-acetylmuramoyl-L-alanyl-D-gamma-glutamyl-meso-2,6-diaminopimelate  (cytosol)
   Genes: lp_0977 or lp_2380
   Note: RHEA: 23676;23677;23678;23679
BioCyc: META:UDP-NACMURALGLDAPLIG-RXN
MetaNetX (MNX) Equation: MNXR5186
KEGG Reaction: R02788

92. Glucose-1-phosphate thymidylyltransferase (R_G1PTT), EC 2.7.7.24
   H+ + D-Glucose 1-phosphate + DTTP → Diphosphate + DTDPglucose  (cytosol)
   Genes: lp_1186
   Note: BioCyc: META:DTDPGLUCOSEPP-RXN
BioPath Reaction: RXN00424
MetaNetX (MNX) Equation: MNXR69063
RHEA: 15225;15226;15227;15228
KEGG Reaction: R02328

93. DTDPglucose 4,6-dehydratase (R_TDPGDH), EC 4.2.1.46
   DTDPglucose → H2O + DTDP-4-dehydro-6-deoxy-D-glucose  (cytosol)
   Genes: lp_1189
   Note: BioCyc: META:DTDPGLUCDEHYDRAT-RXN
BioPath Reaction: RXN00786
MetaNetX (MNX) Equation: MNXR5009
RHEA: 17221;17222;17223;17224
KEGG Reaction: R06513

94. DTDP-4-dehydrorhamnose 3,5-epimerase (R_TDPDRE), EC 5.1.3.13
   DTDP-4-dehydro-6-deoxy-D-glucose → DTDP-4-dehydro-6-deoxy-L-mannose  (cytosol)
   Genes: lp_1188
   Note: RHEA: 16969;16970;16971;16972
BioCyc: META:DTDPDEHYDRHAMEPIM-RXN
MetaNetX (MNX) Equation: MNXR74752
KEGG Reaction: R06514

95. DTDP-4-dehydrorhamnose reductase (R_TDPDRR), EC 1.1.1.133
   H+ + NADPH + DTDP-4-dehydro-6-deoxy-L-mannose → NADP+ + DTDP-L-rhamnose  (cytosol)
   Genes: lp_1190
   Note: RHEA: 21796;21797;21798;21799
BioCyc: META:DTDPDEHYRHAMREDUCT-RXN
MetaNetX (MNX) Equation: MNXR69950
KEGG Reaction: R02777

96. UTP-glucose-1-phosphate uridylyltransferase (irreversible) (R_GALUi), EC 2.7.7.9
   H+ + D-Glucose 1-phosphate + UTP → UDPglucose + Diphosphate  (cytosol)
   Genes: lp_0757
   Note: BioCyc: META:GLUC1PURIDYLTRANS-RXN
BioPath Reaction: RXN00643
MetaNetX (MNX) Equation: MNXR69105
RHEA: 19889;19890;19891;19892
KEGG Reaction: R00289

97. Glutamine-fructose-6-phosphate transaminase (R_GF6PTA), EC 2.6.1.16
   L-Glutamine + D-Fructose 6-phosphate → L-Glutamate + D-Glucosamine 6-phosphate  (cytosol)
   Genes: lp_0822 or lp_3335
   Note: MetaNetX (MNX) Equation: MNXR79233
KEGG Reaction: R00768
RHEA: 13237;13238;13239;13240
UniPathway Reaction: UCR00768;UER00528

98. Phosphoglucosamine mutase (R_PGAMT), EC 5.4.2.10
   D-Glucosamine 1-phosphate ⇌ D-Glucosamine 6-phosphate  (cytosol)
   Genes: lp_0820
   Note: BioCyc: META:5.4.2.10-RXN
MetaNetX (MNX) Equation: MNXR4183
KEGG Reaction: R02060
RHEA: 23424;23425;23426;23427
UniPathway Reaction: UCR02060;UER00531

99. Glutamate racemase (R_GLUR), EC 5.1.1.3
   D-Glutamate ⇌ L-Glutamate  (cytosol)
   Genes: lp_2268
   Note: RHEA: 12813;12814;12815;12816
BioCyc: META:GLUTRACE-RXN
MetaNetX (MNX) Equation: MNXR31606
KEGG Reaction: R00260

100. Murein D,D-carboxypeptidase (murein5p3p) (periplasm) (R_MDDCP5ex), EC 3.4.16.4
   H2O + Two linked disacharide pentapeptide and tripeptide murein units (uncrosslinked, middle of chain) → D-Alanine + Two linked disacharide tetrapeptide and tripeptide murein units (uncrosslinked, middle of chain)  (extracellular space)
   Genes: lp_1278
   Note: MetaNetX (MNX) Equation: MNXR83292

101. Myo-inositol 1-phosphatase (R_MI1PP), EC 3.1.3.25
   H2O + 1D-myo-Inositol 1-phosphate → Phosphate + Myo-Inositol  (cytosol)
   Genes: lp_2147
   Note: RHEA: 27670;27671;27672;27673
BioCyc: META:RXN0-5408
MetaNetX (MNX) Equation: MNXR3542
KEGG Reaction: R01185

102. Murein polymerizing transglycosylase (R_MPTGex)
   2 Undecaprenyl-diphospho-N-acetylmuramoyl-(N-acetylglucosamine)-L-ala-D-glu-meso-2,6-diaminopimeloyl-D-ala-D-ala → 2 H+ + Two linked disacharide pentapeptide murein units (uncrosslinked, middle of chain) + 2 Undecaprenyl diphosphate  (extracellular space)
   Genes: lp_1413
   Note: MetaNetX (MNX) Equation: MNXR69483

103. Murein crosslinking transpeptidase 1A:(A2pm->D-ala) (periplasm) (R_MCTP1Aex)
   Two linked disacharide pentapeptide murein units (uncrosslinked, middle of chain) → D-Alanine + Two disacharide linked murein units, pentapeptide crosslinked tetrapeptide (A2pm->D-ala) (middle of chain)  (extracellular space)
   Genes: lp_1413
   Note: MetaNetX (MNX) Equation: MNXR69415

104. Murein D,D-carboxypeptidase (murein5px4p) (periplasm) (R_MDDCP1ex), EC 3.4.16.4
   H2O + Two disacharide linked murein units, pentapeptide crosslinked tetrapeptide (A2pm->D-ala) (middle of chain) → D-Alanine + Two disacharide linked murein units, tetrapeptide corsslinked tetrapeptide (A2pm->D-ala) (middle of chain)  (extracellular space)
   Genes: lp_1278
   Note: MetaNetX (MNX) Equation: MNXR69418

105. Murein crosslinking transpeptidase 1B:(A2pm->A2pm) (periplasm) (R_MCTP1Bex)
   Two linked disacharide pentapeptide murein units (uncrosslinked, middle of chain) → D-Alanyl-D-alanine + Two disacharide linked murein units, pentapeptide corsslinked tripeptide (A2pm->A2pm) (middle of chain)  (extracellular space)
   Genes: lp_1413
   Note: MetaNetX (MNX) Equation: MNXR69416

106. Murein D,D-carboxypeptidase (murein5p5p) (periplasm) (R_MDDCP3ex), EC 3.4.16.4
   H2O + Two linked disacharide pentapeptide murein units (uncrosslinked, middle of chain) → D-Alanine + Two linked disacharide pentapeptide and tetrapeptide murein units (uncrosslinked, middle of chain)  (extracellular space)
   Genes: lp_1278
   Note: MetaNetX (MNX) Equation: MNXR83290

107. Murein D,D-carboxypeptidase (murein5p4p) (periplasm) (R_MDDCP4ex), EC 3.4.16.4
   H2O + Two linked disacharide pentapeptide and tetrapeptide murein units (uncrosslinked, middle of chain) → D-Alanine + Two linked disacharide tetrapeptide murein units (uncrosslinked, middle of chain)  (extracellular space)
   Genes: lp_1278
   Note: MetaNetX (MNX) Equation: MNXR83291

108. Murein polymerizing transglycosylase 2 (three linked units) (R_MPTG2ex)
   Two linked disacharide pentapeptide murein units (uncrosslinked, middle of chain) + Undecaprenyl-diphospho-N-acetylmuramoyl-(N-acetylglucosamine)-L-ala-D-glu-meso-2,6-diaminopimeloyl-D-ala-D-ala → H+ + Three linked disacharide pentapeptide murein units (uncrosslinked, middle of chain) + Undecaprenyl diphosphate  (extracellular space)
   Genes: lp_1413
   Note: MetaNetX (MNX) Equation: MNXR83417

109. Murein crosslinking transpeptidase 1A:(A2pm->D-ala) (periplasm) (R_MCTP2Aex)
   Three linked disacharide pentapeptide murein units (uncrosslinked, middle of chain) → 2 D-Alanine + Three disacharide linked murein units (pentapeptide crosslinked tetrapeptide (A2pm->D-ala) tetrapeptide corsslinked tetrapeptide (A2pm->D-ala)) (middle of chain)  (extracellular space)
   Genes: lp_1413
   Note: MetaNetX (MNX) Equation: MNXR83289

110. Murein D,D-carboxypeptidase (murein5px4px4p) (periplasm) (R_MDDCP2ex), EC 3.4.16.4
   H2O + Three disacharide linked murein units (pentapeptide crosslinked tetrapeptide (A2pm->D-ala) tetrapeptide corsslinked tetrapeptide (A2pm->D-ala)) (middle of chain) → D-Alanine + Three disacharide linked murein units (tetrapeptide crosslinked tetrapeptide (A2pm->D-ala) & tetrapeptide corsslinked tetrapeptide (A2pm->D-ala)) (middle of chain)  (extracellular space)
   Genes: lp_1278
   Note: MetaNetX (MNX) Equation: MNXR69419

111. Undecaprenyl-diphosphatase (R_UDCPDP)
   H2O + Undecaprenyl diphosphate → Phosphate + H+ + Undecaprenyl phosphate  (cytosol)
   Genes: lp_3407
   Note: RHEA: 17069;17070;17071;17072
MetaNetX (MNX) Equation: MNXR26389

112. Undecaprenyl-diphosphatase (periplasm) (R_UDCPDPpp)
   H2O + Undecaprenyl diphosphate → H+ + Phosphate + Undecaprenyl phosphate  (periplasm)
   Genes: lp_3407
   Note: RHEA: 17069;17070;17071;17072
MetaNetX (MNX) Equation: MNXR26389

113. UDPgalactopyranose mutase (R_UDPGALM), EC 5.4.99.9
   UDPgalactose → UDP-D-galacto-1,4-furanose  (cytosol)
   Genes: lp_1176
   Note: RHEA: 24132;24133;24134;24135
BioCyc: META:GALPMUT-RXN
MetaNetX (MNX) Equation: MNXR55999
KEGG Reaction: R00505

Genes: lp_1670, lp_1674, lp_2764, lp_3500, lp_3657, lp_0588, lp_1671, lp_1675, lp_1629, lp_2345, lp_0912, lp_1681, lp_1686, lp_0467, lp_1186, lp_0757, lp_0822, lp_3335, lp_2268, lp_1413, lp_1278, lp_2147, lp_2199, lp_0820, lp_1188, lp_1190, lp_1189, lp_0977, lp_2380, lp_0510, lp_2361, lp_2196, lp_2197, lp_1462, lp_0814, lp_3407, lp_1176, lp_0518